A KEGG organism pathway
Organism: Dyadobacter pollutisoli (Prokaryotes > Bacteria > Bacteroidota > Dyadobacter) (part 3 of 3)
Projected from a reference pathway through KEGG orthologs, so not all of it need apply to this organism.

Further reactions:
  sn-Glycerol 3-phosphate <=> Glycerone phosphate. sn-Glycerol 3-phosphate + NAD+ <=> Glycerone phosphate + NADH + H+ (R00842, EC 1.1.1.94). Catalysed by glycerol-3-phosphate dehydrogenase (NAD(P)+): ON006_31105.
  sn-Glycerol 3-phosphate <=> Glycerone phosphate. sn-Glycerol 3-phosphate + NADP+ <=> Glycerone phosphate + NADPH + H+ (R00844, EC 1.1.1.94). Catalysed by glycerol-3-phosphate dehydrogenase (NAD(P)+): ON006_31105.
  sn-Glycerol 3-phosphate <=> Glycerone phosphate. sn-Glycerol 3-phosphate + FAD <=> Glycerone phosphate + FADH2 (R00848, EC 1.1.5.3). Catalysed by glycerol-3-phosphate dehydrogenase: ON006_14265.
  sn-Glycerol 3-phosphate <=> 1-Acyl-sn-glycerol 3-phosphate. Acyl phosphate + sn-Glycerol 3-phosphate <=> 1-Acyl-sn-glycerol 3-phosphate + Orthophosphate (R12241, EC 2.3.1.275). Catalysed by acyl phosphate:glycerol-3-phosphate acyltransferase: plsY (ON006_24685).
  D-Ribulose 5-phosphate <=> D-Xylulose 5-phosphate (R01529, EC 5.1.3.1). Catalysed by ribulose-phosphate 3-epimerase: rpe (ON006_18040).
  2-Polyprenyl-6-methoxy-1,4-benzoquinone <=> 2-Polyprenyl-3-methyl-6-methoxy-1,4-benzoquinone. 2-Polyprenyl-6-methoxy-1,4-benzoquinone + S-Adenosyl-L-methionine <=> 2-Polyprenyl-3-methyl-6-methoxy-1,4-benzoquinone + S-Adenosyl-L-homocysteine (R08774). Catalysed by demethylmenaquinone methyltransferase / 2-methoxy-6-polyprenyl-1,4-benzoquinol methylase: ubiE.
  D-Fructose 6-phosphate <=> D-Fructose 1,6-bisphosphate. ATP + D-Fructose 6-phosphate <=> ADP + D-Fructose 1,6-bisphosphate (R00756, EC 2.7.1.11). Catalysed by 6-phosphofructokinase 1: pfkA (ON006_21185); 6-phosphofructokinase 2: ON006_29490.
  D-Fructose 1,6-bisphosphate <=> Glycerone phosphate + D-Glyceraldehyde 3-phosphate (R01068, EC 4.1.2.13). Catalysed by fructose-bisphosphate aldolase, class II: ON006_02315, fbaA (ON006_17765).
  D-Glyceraldehyde 3-phosphate <=> Glycerone phosphate (R01015, EC 5.3.1.1). Catalysed by triosephosphate isomerase (TIM): tpiA (ON006_25500).
  D-Glyceraldehyde 3-phosphate <=> 3-Phospho-D-glyceroyl phosphate. D-Glyceraldehyde 3-phosphate + Orthophosphate + NAD+ <=> 3-Phospho-D-glyceroyl phosphate + NADH + H+ (R01061, EC 1.2.1.12). Catalysed by glyceraldehyde 3-phosphate dehydrogenase (phosphorylating): gap (ON006_09820), gap (ON006_12740).
  D-Glyceraldehyde 3-phosphate + D-Fructose 6-phosphate <=> D-Erythrose 4-phosphate + D-Xylulose 5-phosphate. D-Fructose 6-phosphate + D-Glyceraldehyde 3-phosphate <=> D-Erythrose 4-phosphate + D-Xylulose 5-phosphate (R01067, EC 2.2.1.1). Catalysed by transketolase: ON006_08415, ON006_08420, ON006_18060, ON006_18080, ON006_30775, ON006_30780.
  D-Glyceraldehyde 3-phosphate + Sedoheptulose 7-phosphate <=> D-Xylulose 5-phosphate + D-Ribose 5-phosphate. Sedoheptulose 7-phosphate + D-Glyceraldehyde 3-phosphate <=> D-Ribose 5-phosphate + D-Xylulose 5-phosphate (R01641, EC 2.2.1.1). Catalysed by transketolase: ON006_08415, ON006_08420, ON006_18060, ON006_18080, ON006_30775, ON006_30780.
  D-Ribose 5-phosphate <=> 5-Phospho-alpha-D-ribose 1-diphosphate. ATP + D-Ribose 5-phosphate <=> AMP + 5-Phospho-alpha-D-ribose 1-diphosphate (R01049, EC 2.7.6.1). Catalysed by ribose-phosphate pyrophosphokinase: ON006_07985.
  D-Ribose 5-phosphate <=> D-Ribulose 5-phosphate (R01056, EC 5.3.1.6). Catalysed by ribose 5-phosphate isomerase B: ON006_07085.
  D-Glyceraldehyde 3-phosphate + Sedoheptulose 7-phosphate <=> D-Erythrose 4-phosphate + D-Fructose 6-phosphate. Sedoheptulose 7-phosphate + D-Glyceraldehyde 3-phosphate <=> D-Erythrose 4-phosphate + D-Fructose 6-phosphate (R08575, EC 2.2.1.2). Catalysed by transaldolase: fsa (ON006_18360).
  D-Fructose 6-phosphate <=> D-Fructose 1,6-bisphosphate. D-Fructose 1,6-bisphosphate + H2O <=> D-Fructose 6-phosphate + Orthophosphate (R00762, EC 3.1.3.11). Catalysed by fructose-1,6-bisphosphatase I: fbp (ON006_26730).
  2-Oxoadipate <=> Glutaryl-CoA. 2-Oxoadipate + CoA + NAD+ <=> Glutaryl-CoA + CO2 + NADH + H+ (R01933, EC 1.2.1.-). Catalysed by dihydrolipoyl dehydrogenase: lpdA; 2-oxoglutarate dehydrogenase E2 component (dihydrolipoamide succinyltransferase): odhB, ON006_08135.
  Glutaryl-CoA <=> Crotonoyl-CoA. Glutaryl-CoA + Electron-transferring flavoprotein <=> Crotonoyl-CoA + Reduced electron-transferring flavoprotein + CO2 (R02488, EC 1.3.8.6). Catalysed by glutaryl-CoA dehydrogenase: ON006_17490.
  Indole <=> L-Tryptophan. L-Serine + Indole <=> L-Tryptophan + H2O (R00674, EC 4.2.1.20). Catalysed by tryptophan synthase alpha chain: trpA; tryptophan synthase beta chain: trpB.
  Shikimate <=> 3-Dehydroshikimate. Shikimate + PQQ <=> 3-Dehydroshikimate + PQQH2 (R02415, EC 1.1.5.8). Catalysed by quinate dehydrogenase (quinone): ON006_06260.
  L-Arginine <=> Urea + L-Ornithine. L-Arginine + H2O <=> L-Ornithine + Urea (R00551, EC 3.5.3.1). Catalysed by arginase: ON006_03815.
  L-Arginine <=> L-Citrulline. L-Arginine + H2O <=> L-Citrulline + Ammonia (R00552, EC 3.5.3.6). Catalysed by arginine deiminase: ON006_02735.
  L-Arginine <=> Agmatine. L-Arginine <=> Agmatine + CO2 (R00566, EC 4.1.1.19). Catalysed by arginine decarboxylase: ON006_22910.
  Agmatine <=> N-Carbamoylputrescine. Agmatine + H2O <=> N-Carbamoylputrescine + Ammonia (R01416, EC 3.5.3.12). Catalysed by agmatine deiminase: ON006_17445.
  Agmatine <=> N1-[(S)-3-amino-3-carboxypropyl]agmatine. N1-[(S)-3-amino-3-carboxypropyl]agmatine + NADP+ + H2O <=> Agmatine + L-Aspartate 4-semialdehyde + NADPH + H+ (R13291, EC 1.5.1.55). Catalysed by carboxyaminopropylagmatine dehydrogenase: ON006_31000.
  N1-[(S)-3-amino-3-carboxypropyl]agmatine <=> N1-(3-Aminopropyl)agmatine. N1-[(S)-3-amino-3-carboxypropyl]agmatine <=> N1-(3-Aminopropyl)agmatine + CO2 (R13284, EC 4.1.1.127). Catalysed by carboxyaminopropylagmatine decarboxylase: nspC (ON006_10460).
  Propanoyl-CoA <=> (S)-Methylmalonyl-CoA. ATP + Propanoyl-CoA + HCO3- <=> ADP + Orthophosphate + (S)-Methylmalonyl-CoA (R01859, EC 6.4.1.3). Catalysed by propionyl-CoA carboxylase beta subunit: ON006_20005.
  Prephenate <=> 3-(4-Hydroxyphenyl)pyruvate. Prephenate + NAD+ <=> 3-(4-Hydroxyphenyl)pyruvate + CO2 + NADH + H+ (R01728, EC 1.3.1.12). Catalysed by prephenate dehydrogenase: ON006_21345.
  Isocitrate <=> Oxalosuccinate. Isocitrate + NADP+ <=> Oxalosuccinate + NADPH + H+ (R01899, EC 1.1.1.42). Catalysed by isocitrate dehydrogenase: ON006_24640.
  Oxalosuccinate <=> 2-Oxoglutarate. Oxalosuccinate <=> 2-Oxoglutarate + CO2 (R00268, EC 1.1.1.42). Catalysed by isocitrate dehydrogenase: ON006_24640.
  (S)-Malate <=> Oxaloacetate. (S)-Malate + Quinone <=> Oxaloacetate + Hydroquinone (R00361, EC 1.1.5.4). Catalysed by malate dehydrogenase (quinone): ON006_29330.
  (S)-Malate <=> Fumarate. (S)-Malate <=> Fumarate + H2O (R01082, EC 4.2.1.2). Catalysed by fumarate hydratase, class II: fumC (ON006_31355).
  D-Glucose 1-phosphate <=> alpha-D-Glucose 6-phosphate (R00959, EC 5.4.2.2). Catalysed by phosphoglucomutase: ON006_18900.
  alpha-D-Glucose 6-phosphate <=> beta-D-Glucose 6-phosphate (R02739, EC 5.3.1.9). Catalysed by glucose-6-phosphate isomerase: pgi (ON006_10875).
  beta-D-Glucose 6-phosphate <=> D-Glucono-1,5-lactone 6-phosphate. beta-D-Glucose 6-phosphate + NADP+ <=> D-Glucono-1,5-lactone 6-phosphate + NADPH + H+ (R02736, EC 1.1.1.363, 1.1.1.49). Catalysed by glucose-6-phosphate 1-dehydrogenase: zwf (ON006_00035).
  D-Glucono-1,5-lactone 6-phosphate <=> 6-Phospho-D-gluconate. D-Glucono-1,5-lactone 6-phosphate + H2O <=> 6-Phospho-D-gluconate (R02035, EC 3.1.1.31). Catalysed by 6-phosphogluconolactonase: pgl (ON006_00040); 6-phosphogluconolactonase: ON006_16375, ON006_21200.
  6-Phospho-D-gluconate <=> D-Ribulose 5-phosphate. 6-Phospho-D-gluconate + NADP+ <=> D-Ribulose 5-phosphate + CO2 + NADPH + H+ (R01528, EC 1.1.1.44). Catalysed by 6-phosphogluconate dehydrogenase: gndA (ON006_00030).
  6-Phospho-D-gluconate <=> D-Ribulose 5-phosphate. 6-Phospho-D-gluconate + NAD+ <=> D-Ribulose 5-phosphate + CO2 + NADH + H+ (R10221, EC 1.1.1.343). Catalysed by 6-phosphogluconate dehydrogenase: gndA.
  beta-D-Glucose 6-phosphate <=> D-Glucono-1,5-lactone 6-phosphate. beta-D-Glucose 6-phosphate + NAD+ <=> D-Glucono-1,5-lactone 6-phosphate + NADH + H+ (R10907, EC 1.1.1.363). Catalysed by glucose-6-phosphate 1-dehydrogenase: zwf.
  alpha-D-Glucose 6-phosphate <=> beta-D-Fructose 6-phosphate (R02740, EC 5.3.1.9). Catalysed by glucose-6-phosphate isomerase: pgi.
  alpha-D-Glucose 6-phosphate <=> D-Fructose 6-phosphate (R13199, EC 5.3.1.9). Catalysed by glucose-6-phosphate isomerase: pgi.
  D-Glucose 1-phosphate <=> D-Glucose 6-phosphate (R08639, EC 5.4.2.2). Catalysed by phosphoglucomutase: ON006_18900.
  D-Glucose 6-phosphate <=> D-Glucose. ATP + D-Glucose <=> ADP + D-Glucose 6-phosphate (R00299, EC 2.7.1.2). Catalysed by glucokinase: ON006_25975, ON006_28290.
  D-Glucono-1,5-lactone <=> D-Gluconic acid. D-Glucono-1,5-lactone + H2O <=> D-Gluconic acid (R01519, EC 3.1.1.17). Catalysed by gluconolactonase: ON006_16335, ON006_30650.
  D-Gluconic acid <=> 6-Phospho-D-gluconate. ATP + D-Gluconic acid <=> ADP + 6-Phospho-D-gluconate (R01737, EC 2.7.1.12). Catalysed by gluconokinase: ON006_19620.
  D-Glucose <=> D-Glucono-1,5-lactone. D-Glucose + Ubiquinone <=> D-Glucono-1,5-lactone + Ubiquinol (R06620, EC 1.1.5.2). Catalysed by quinoprotein glucose dehydrogenase: ON006_07345, ON006_09615, ON006_13870, ON006_18790, ON006_29970.
  D-Glucose 6-phosphate <=> D-Fructose 6-phosphate (R00771, EC 5.3.1.9). Catalysed by glucose-6-phosphate isomerase: pgi.
  D-Glucose 6-phosphate <=> 1D-myo-Inositol 3-phosphate (R07324, EC 5.5.1.4). Catalysed by myo-inositol-1-phosphate synthase: ON006_11805.
  1D-myo-Inositol 3-phosphate <=> myo-Inositol. 1D-myo-Inositol 3-phosphate + H2O <=> myo-Inositol + Orthophosphate (R01187, EC 3.1.3.25). Catalysed by myo-inositol-1(or 4)-monophosphatase: ON006_18605.
  myo-Inositol <=> 2,4,6/3,5-Pentahydroxycyclohexanone. myo-Inositol + NAD+ <=> 2,4,6/3,5-Pentahydroxycyclohexanone + NADH + H+ (R01183, EC 1.1.1.18). Catalysed by myo-inositol 2-dehydrogenase / D-chiro-inositol 1-dehydrogenase: iolG (ON006_02325), ON006_26595.
  Starch <=> D-Glucose 1-phosphate. Starch + Orthophosphate <=> Amylose + D-Glucose 1-phosphate (R02111, EC 2.4.1.1). Catalysed by glycogen phosphorylase: glgP (ON006_21830).
  Starch <=> Maltose + Dextrin. Starch <=> Dextrin + Maltose (R02112, EC 3.2.1.1). Catalysed by alpha-amylase: ON006_16330; maltose alpha-D-glucosyltransferase / alpha-amylase: ON006_14590.
  Maltodextrin <=> Maltose. Maltodextrin + H2O <=> Maltose (R11262, EC 3.2.1.1). Catalysed by alpha-amylase: ON006_16330; maltose alpha-D-glucosyltransferase / alpha-amylase: ON006_14590.
  alpha,alpha-Trehalose <=> D-Glucose. alpha,alpha-Trehalose + H2O <=> 2 D-Glucose (R00010, EC 3.2.1.28). Catalysed by alpha,alpha-trehalase: treA (ON006_17665).
  L-Homoserine <=> O-Succinyl-L-homoserine. Succinyl-CoA + L-Homoserine <=> CoA + O-Succinyl-L-homoserine (R01777, EC 2.3.1.46). Catalysed by homoserine O-acetyltransferase/O-succinyltransferase: metX (ON006_17655).
  Succinate <=> Succinyl-CoA. ATP + Succinate + CoA <=> ADP + Orthophosphate + Succinyl-CoA (R00405, EC 6.2.1.5). Catalysed by succinyl-CoA synthetase alpha subunit: sucD (ON006_30885); succinyl-CoA synthetase beta subunit: sucC (ON006_31865).
  Succinate <=> Fumarate. Quinone + Succinate <=> Hydroquinone + Fumarate (R02164, EC 1.3.5.1). Catalysed by succinate dehydrogenase flavoprotein subunit: ON006_26030; succinate dehydrogenase iron-sulfur subunit: ON006_26040; succinate dehydrogenase cytochrome b subunit: ON006_26025.
  Succinate <=> Succinyl-CoA. Succinyl-CoA + Acetate <=> Acetyl-CoA + Succinate (R10343, EC 2.8.3.18). Catalysed by succinyl-CoA:acetate CoA-transferase: ON006_05860.
  L-Threonine <=> Glycine. L-Threonine <=> Glycine + Acetaldehyde (R00751, EC 4.1.2.48). Catalysed by threonine aldolase: ON006_09655, ON006_30615.
  L-Threonine <=> 2-Oxobutanoate. L-Threonine <=> 2-Oxobutanoate + Ammonia (R00996, EC 4.3.1.19). Catalysed by threonine dehydratase: ilvA.
  Links Echinenone and 3'-Hydroxyechinenone. Echinenone + 2 Reduced ferredoxin + H+ + Oxygen <=> 3'-Hydroxyechinenone + 2 Oxidized ferredoxin + H2O (R07561, EC 1.14.15.24). Catalysed by beta-carotene 3-hydroxylase: ON006_14400.
  Links 3'-Hydroxyechinenone and Adonixanthin. 3'-Hydroxyechinenone + 2 Reduced ferredoxin + H+ + Oxygen <=> Adonixanthin + 2 Oxidized ferredoxin + H2O (R07569, EC 1.14.15.24). Catalysed by beta-carotene 3-hydroxylase: ON006_14400.
  Echinenone <=> 3-Hydroxyechinenone. Echinenone + 2 Reduced ferredoxin + H+ + Oxygen <=> 3-Hydroxyechinenone + 2 Oxidized ferredoxin + H2O (R07562, EC 1.14.15.24). Catalysed by beta-carotene 3-hydroxylase: ON006_14400.
  3-Hydroxyechinenone <=> Adonixanthin. 3-Hydroxyechinenone + 2 Reduced ferredoxin + H+ + Oxygen <=> Adonixanthin + 2 Oxidized ferredoxin + H2O (R07570, EC 1.14.15.24). Catalysed by beta-carotene 3-hydroxylase: ON006_14400.
  Penicillin <=> 6-Aminopenicillanate. Penicillin + H2O <=> Carboxylate + 6-Aminopenicillanate (R02170, EC 3.5.1.11). Catalysed by penicillin G amidase: ON006_26055.
  Penicillin <=> Penicilloic acid. Penicillin + H2O <=> Penicilloic acid (R06363, EC 3.5.2.6). Catalysed by beta-lactamase class A: bla (ON006_17750).
  Fe-coproporphyrin III <=> Coproporphyrin III. Fe-coproporphyrin III + 2 H+ <=> Coproporphyrin III + Fe2+ (R11329, EC 4.99.1.9). Catalysed by protoporphyrin/coproporphyrin ferrochelatase: hemH.
  Aminofructose 6-phosphate <=> Iminoerythrose 4-phosphate. Aminofructose 6-phosphate + D-Ribose 5-phosphate <=> Iminoerythrose 4-phosphate + Sedoheptulose 7-phosphate (R06590, EC 2.2.1.1). Catalysed by transketolase: ON006_08415, ON006_08420, ON006_18060, ON006_18080, ON006_30775, ON006_30780.
  Cadaverine <=> 5-Aminopentanal. Cadaverine + H2O + Oxygen <=> 5-Aminopentanal + Ammonia + Hydrogen peroxide (R06740, EC 1.4.3.21). Catalysed by primary-amine oxidase: ON006_01530, ON006_05330.
  AMP <=> ADP. ATP + AMP <=> 2 ADP (R00127, EC 2.7.4.3). Catalysed by adenylate kinase: ON006_26710.
  IMP <=> 1-(5'-Phosphoribosyl)-5-formamido-4-imidazolecarboxamide. IMP + H2O <=> 1-(5'-Phosphoribosyl)-5-formamido-4-imidazolecarboxamide (R01127, EC 3.5.4.10). Catalysed by phosphoribosylaminoimidazolecarboxamide formyltransferase / IMP cyclohydrolase: purH (ON006_20915).
  IMP <=> Xanthosine 5'-phosphate. IMP + NAD+ + H2O <=> Xanthosine 5'-phosphate + NADH + H+ (R01130, EC 1.1.1.205). Catalysed by IMP dehydrogenase: guaB (ON006_28860).
  Xanthosine 5'-phosphate <=> Xanthine. Xanthosine 5'-phosphate + Diphosphate <=> Xanthine + 5-Phospho-alpha-D-ribose 1-diphosphate (R02142, EC 2.4.2.8). Catalysed by hypoxanthine phosphoribosyltransferase: hpt (ON006_24700).
  Xanthosine 5'-phosphate <=> Xanthosine. Xanthosine 5'-phosphate + H2O <=> Xanthosine + Orthophosphate (R02719, EC 3.1.3.5). Catalysed by 5'-nucleotidase: ON006_07435; 5'/3'-nucleotidase: surE (ON006_07910), surE (ON006_08215).
  L-Asparagine <=> L-Aspartate. L-Asparagine + H2O <=> L-Aspartate + Ammonia (R00485, EC 3.5.1.1). Catalysed by L-asparaginase: ON006_14850; L-asparaginase / beta-aspartyl-peptidase: ON006_06970.
  Sulfate <=> Adenylyl sulfate. ATP + Sulfate <=> Diphosphate + Adenylyl sulfate (R00529, EC 2.7.7.4). Catalysed by sulfate adenylyltransferase subunit 1: ON006_17375; sulfate adenylyltransferase subunit 2: cysD (ON006_17370).
  L-Asparagine <=> L-Aspartate. ATP + L-Aspartate + L-Glutamine + H2O <=> AMP + Diphosphate + L-Asparagine + L-Glutamate (R00578, EC 6.3.5.4). Catalysed by asparagine synthase (glutamine-hydrolysing): asnB (ON006_17770).
  N-Acetylornithine <=> L-Ornithine. N-Acetylornithine + H2O <=> Acetate + L-Ornithine (R00669, EC 3.5.1.16). Catalysed by acetylornithine deacetylase: ON006_28810.
  Ethanol <=> Acetaldehyde. Ethanol + NADP+ <=> Acetaldehyde + NADPH + H+ (R00746, EC 1.1.1.2). Catalysed by alcohol dehydrogenase (NADP+): ON006_15620.
  Ethanol <=> Acetaldehyde. Ethanol + NAD+ <=> Acetaldehyde + NADH + H+ (R00754, EC 1.1.1.1). Catalysed by alcohol dehydrogenase, propanol-preferring: ON006_04965, adhP (ON006_05060), adhP (ON006_05765).
  5-Phosphoribosylamine <=> 5-Phospho-alpha-D-ribose 1-diphosphate. 5-Phosphoribosylamine + Diphosphate + L-Glutamate <=> L-Glutamine + 5-Phospho-alpha-D-ribose 1-diphosphate + H2O (R01072, EC 2.4.2.14). Catalysed by amidophosphoribosyltransferase: ON006_26505.
  L-Leucine <=> 4-Methyl-2-oxopentanoate. L-Leucine + 2-Oxoglutarate <=> 4-Methyl-2-oxopentanoate + L-Glutamate (R01090, EC 2.6.1.42). Catalysed by branched-chain amino acid aminotransferase: ON006_22215.
  Butanoyl-CoA <=> Crotonoyl-CoA. Butanoyl-CoA + FAD <=> FADH2 + Crotonoyl-CoA (R01175, EC 1.3.8.1). Catalysed by butyryl-CoA dehydrogenase: ON006_20135.
  alpha-D-Glucose <=> beta-D-Glucose (R01602, EC 5.1.3.3). Catalysed by aldose 1-epimerase: ON006_12540, ON006_18390, ON006_31330.
  beta-D-Glucose <=> beta-D-Glucose 6-phosphate. ATP + beta-D-Glucose <=> ADP + beta-D-Glucose 6-phosphate (R01600, EC 2.7.1.2). Catalysed by glucokinase: ON006_25975, ON006_28290.
  alpha-D-Glucose <=> alpha-D-Glucose 6-phosphate. ATP + alpha-D-Glucose <=> ADP + alpha-D-Glucose 6-phosphate (R01786, EC 2.7.1.2). Catalysed by glucokinase: ON006_25975, ON006_28290.
  N-Acetylornithine <=> N-Acetyl-L-glutamate 5-semialdehyde. N-Acetylornithine + 2-Oxoglutarate <=> N-Acetyl-L-glutamate 5-semialdehyde + L-Glutamate (R02283, EC 2.6.1.11). Catalysed by acetylornithine/N-succinyldiaminopimelate aminotransferase: ON006_28760.
  Bilirubin beta-diglucuronide <=> D-Urobilinogen. Bilirubin beta-diglucuronide + 2 H2O + 3 Reduced acceptor <=> D-Urobilinogen + 2 D-Glucuronate + 3 Acceptor (R04979, EC 3.2.1.31). Catalysed by beta-glucuronidase: ON006_17345.
  Prunasin <=> Mandelonitrile. Prunasin + H2O <=> Mandelonitrile + D-Glucose (R02558, EC 3.2.1.21). Catalysed by beta-glucosidase: ON006_19230.
  Prunasin <=> Amygdalin. Prunasin + D-Glucose <=> Amygdalin + H2O (R02985, EC 3.2.1.21). Catalysed by beta-glucosidase: ON006_19230.
  (S)-2-Methylbutanoyl-CoA <=> 2-Methylbut-2-enoyl-CoA. (S)-2-Methylbutanoyl-CoA + Acceptor <=> 2-Methylbut-2-enoyl-CoA + Reduced acceptor (R03172, EC 1.3.8.1). Catalysed by butyryl-CoA dehydrogenase: ON006_20135.
  5-Phosphoribosylamine <=> 5'-Phosphoribosylglycinamide. ATP + 5-Phosphoribosylamine + Glycine <=> ADP + Orthophosphate + 5'-Phosphoribosylglycinamide (R04144, EC 6.3.4.13). Catalysed by phosphoribosylamine---glycine ligase: purD (ON006_23695).
  5'-Phosphoribosylglycinamide <=> 5'-Phosphoribosyl-N-formylglycinamide. 10-Formyltetrahydrofolate + 5'-Phosphoribosylglycinamide <=> Tetrahydrofolate + 5'-Phosphoribosyl-N-formylglycinamide (R04325, EC 2.1.2.2). Catalysed by phosphoribosylglycinamide formyltransferase 1: ON006_16625.
  5'-Phosphoribosyl-N-formylglycinamide <=> 2-(Formamido)-N1-(5'-phosphoribosyl)acetamidine. ATP + 5'-Phosphoribosyl-N-formylglycinamide + L-Glutamine + H2O <=> ADP + Orthophosphate + 2-(Formamido)-N1-(5'-phosphoribosyl)acetamidine + L-Glutamate (R04463, EC 6.3.5.3). Catalysed by phosphoribosylformylglycinamidine synthase: purL (ON006_06355).
  2-(Formamido)-N1-(5'-phosphoribosyl)acetamidine <=> Aminoimidazole ribotide. ATP + 2-(Formamido)-N1-(5'-phosphoribosyl)acetamidine <=> ADP + Orthophosphate + Aminoimidazole ribotide (R04208, EC 6.3.3.1). Catalysed by phosphoribosylformylglycinamidine cyclo-ligase: ON006_27180.
  Aminoimidazole ribotide <=> 5-Carboxyamino-1-(5-phospho-D-ribosyl)imidazole. ATP + Aminoimidazole ribotide + HCO3- <=> ADP + Orthophosphate + 5-Carboxyamino-1-(5-phospho-D-ribosyl)imidazole (R07404, EC 6.3.4.18). Catalysed by 5-(carboxyamino)imidazole ribonucleotide synthase: ON006_02685.
  5-Carboxyamino-1-(5-phospho-D-ribosyl)imidazole <=> 1-(5-Phospho-D-ribosyl)-5-amino-4-imidazolecarboxylate (R07405, EC 5.4.99.18). Catalysed by 5-(carboxyamino)imidazole ribonucleotide mutase: purE (ON006_02680).
  1-(5-Phospho-D-ribosyl)-5-amino-4-imidazolecarboxylate <=> 1-(5'-Phosphoribosyl)-5-amino-4-(N-succinocarboxamide)-imidazole. ATP + 1-(5-Phospho-D-ribosyl)-5-amino-4-imidazolecarboxylate + L-Aspartate <=> ADP + Orthophosphate + 1-(5'-Phosphoribosyl)-5-amino-4-(N-succinocarboxamide)-imidazole (R04591, EC 6.3.2.6). Catalysed by phosphoribosylaminoimidazole-succinocarboxamide synthase: ON006_14815.
  1-(5'-Phosphoribosyl)-5-amino-4-(N-succinocarboxamide)-imidazole <=> 1-(5'-Phosphoribosyl)-5-amino-4-imidazolecarboxamide. 1-(5'-Phosphoribosyl)-5-amino-4-(N-succinocarboxamide)-imidazole <=> Fumarate + 1-(5'-Phosphoribosyl)-5-amino-4-imidazolecarboxamide (R04559, EC 4.3.2.2). Catalysed by adenylosuccinate lyase: purB (ON006_24040).
  1-(5'-Phosphoribosyl)-5-amino-4-imidazolecarboxamide <=> 1-(5'-Phosphoribosyl)-5-formamido-4-imidazolecarboxamide. 10-Formyltetrahydrofolate + 1-(5'-Phosphoribosyl)-5-amino-4-imidazolecarboxamide <=> Tetrahydrofolate + 1-(5'-Phosphoribosyl)-5-formamido-4-imidazolecarboxamide (R04560, EC 2.1.2.3). Catalysed by phosphoribosylaminoimidazolecarboxamide formyltransferase / IMP cyclohydrolase: purH.
  2-Octaprenyl-6-methoxy-1,4-benzoquinone <=> 2-Octaprenyl-3-methyl-6-methoxy-1,4-benzoquinone. 2-Octaprenyl-6-methoxy-1,4-benzoquinone + S-Adenosyl-L-methionine <=> 2-Octaprenyl-3-methyl-6-methoxy-1,4-benzoquinone + S-Adenosyl-L-homocysteine (R04990). Catalysed by demethylmenaquinone methyltransferase / 2-methoxy-6-polyprenyl-1,4-benzoquinol methylase: ubiE.
  2-Octaprenyl-3-methyl-5-hydroxy-6-methoxy-1,4-benzoquinone <=> Ubiquinone-8. 2-Octaprenyl-3-methyl-5-hydroxy-6-methoxy-1,4-benzoquinone + S-Adenosyl-L-methionine <=> Ubiquinone-8 + S-Adenosyl-L-homocysteine (R05614, EC 2.1.1.64). Catalysed by 2-polyprenyl-6-hydroxyphenyl methylase / 3-demethylubiquinone-9 3-methyltransferase: ubiG.
  UDP-glucose <=> D-Glucose 1-phosphate. UTP + D-Glucose 1-phosphate <=> Diphosphate + UDP-glucose (R00289, EC 2.7.7.9). Catalysed by UTP--glucose-1-phosphate uridylyltransferase: galU (ON006_30025).
  D-Fructose <=> D-Fructose 6-phosphate. ATP + D-Fructose <=> ADP + D-Fructose 6-phosphate (R00760, EC 2.7.1.4). Catalysed by fructokinase: ON006_02430, ON006_07850.
  Sucrose <=> D-Fructose. Sucrose + H2O <=> D-Fructose + D-Glucose (R00801, EC 3.2.1.20). Catalysed by alpha-glucosidase: ON006_09245, ON006_11630, ON006_13910, ON006_20430.
  UDP-glucose <=> alpha,alpha'-Trehalose 6-phosphate. UDP-glucose + alpha-D-Glucose 6-phosphate <=> UDP + alpha,alpha'-Trehalose 6-phosphate (R02737, EC 2.4.1.15). Catalysed by trehalose 6-phosphate synthase/phosphatase: ON006_03590, ON006_09695, ON006_13555.
  alpha,alpha'-Trehalose 6-phosphate <=> alpha,alpha-Trehalose. alpha,alpha'-Trehalose 6-phosphate + H2O <=> alpha,alpha-Trehalose + Orthophosphate (R02778, EC 3.1.3.12). Catalysed by trehalose 6-phosphate synthase/phosphatase: ON006_03590, ON006_09695, ON006_13555.
  Enzyme N6-(dihydrolipoyl)lysine + NAD+ <=> Enzyme N6-(lipoyl)lysine + NADH + H+ (R07618, EC 1.8.1.4). Catalysed by dihydrolipoyl dehydrogenase: lpdA.

Other genes on the map:
  plsX (ON006_27015): phosphate acyltransferase PlsX [K03621; EC 2.3.1.274]
  ON006_17410: carbon-nitrogen hydrolase [K12251; EC 3.5.1.53]

The pathway described above: Biosynthesis of secondary metabolites - Dyadobacter pollutisoli
KEGG pathway dpf01110

Modules complete in this genome:
  Lysine biosynthesis, DAP aminotransferase pathway, aspartate => lysine (M00527)
  Valine/isoleucine biosynthesis, pyruvate => valine / 2-oxobutanoate => isoleucine (M00019)
  Cysteine biosynthesis, serine => cysteine (M00021)
  Tryptophan biosynthesis, chorismate => tryptophan (M00023)
  C10-C20 isoprenoid biosynthesis, bacteria (M00364)
  Histidine biosynthesis, PRPP => histidine (M00026)
  Pantothenate biosynthesis, valine/L-aspartate => pantothenate (M00119)
  Heme biosynthesis, plants and bacteria, glutamate => heme (M00121)
  C5 isoprenoid biosynthesis, non-mevalonate pathway (M00096)
  Leucine biosynthesis, 2-oxoisovalerate => 2-oxoisocaproate (M00432)
  dTDP-L-Rha biosynthesis, Glc-1P => dTDP-L-Rha (M00793)

Related pathways:
  Glycolysis / Gluconeogenesis; Citrate cycle (TCA cycle); Pentose phosphate pathway; Ascorbate and aldarate metabolism; Ubiquinone and other terpenoid-quinone biosynthesis; Arginine biosynthesis; Purine metabolism; Alanine, aspartate and glutamate metabolism; Glycine, serine and threonine metabolism; Monobactam biosynthesis; Cysteine and methionine metabolism; Valine, leucine and isoleucine degradation; Valine, leucine and isoleucine biosynthesis; Lysine biosynthesis; Penicillin and cephalosporin biosynthesis; Carbapenem biosynthesis; Histidine metabolism; Tryptophan metabolism; Phenylalanine, tyrosine and tryptophan biosynthesis; Novobiocin biosynthesis; Phosphonate and phosphinate metabolism; Cyanoamino acid metabolism; Starch and sucrose metabolism; Streptomycin biosynthesis; Polyketide sugar unit biosynthesis; Acarbose and validamycin biosynthesis; Glycerophospholipid metabolism; alpha-Linolenic acid metabolism; Glyoxylate and dicarboxylate metabolism; Butanoate metabolism; Riboflavin metabolism; Pantothenate and CoA biosynthesis; Porphyrin metabolism; Terpenoid backbone biosynthesis; Carotenoid biosynthesis; Biosynthesis of various antibiotics; Biosynthesis of various plant secondary metabolites
